filtered-Reactions.tbl (DriesClose/Validation-PaRMMoSaHN): flavin biosynthesis III (fungi)
Organism: an organism or community that the file does not name
8 reactions and 5 genes.

reaction | equation | compartment | EC | gene rule | PMID
GTP 7,8-8,9-dihydrolase (diphosphate-forming) | 3 H2O + GTP -> PPi + 3 H+ + Formate + 2,5-Diamino-6-(5'-phosphoribosylamino)-4-pyrimidineone | cytosol | 3.5.4.25 | BCPNCO_03200 | -
2,5-Diamino-6-hydroxy-4-(5-phosphoribosylamino)-pyrimidine 2-aminohydrolase | H2O + H+ + 2,5-Diamino-6-(5'-phosphoribosylamino)-4-pyrimidineone -> NH3 + 5-Amino-6--5-phosphoribosylaminouracil | cytosol | 3.5.4.26 | BCPNCO_03190 | -
D-ribulose 5-phosphate formate-lyase (L-3,4-dihydroxybutan-2-one 4-phosphate-forming) | D-Ribulose5-phosphate -> H+ + Formate + 3-4-dihydroxy-2-butanone4-phosphate | cytosol | 4.1.99.12 | BCPNCO_03200 | -
5-amino-6-(D-ribitylamino)uracil butanedionetransferase | 4--1-D-Ribitylamino-5-aminouracil + 3-4-dihydroxy-2-butanone4-phosphate <-> 2 H2O + Phosphate + H+ + 6-7-Dimethyl-8--1-D-ribityllumazine | cytosol | 2.5.1.78 | BCPNCO_03205 | -
6,7-Dimethyl-8-(1-D-ribityl)lumazine:6,7-dimethyl-8-(1-D-ribityl)lumazine 2,3-butanediyltransferase | H+ + 2 6-7-Dimethyl-8--1-D-ribityllumazine -> Riboflavin + 4--1-D-Ribitylamino-5-aminouracil | cytosol | 2.5.1.9 | BCPNCO_03195 | -
ATP:riboflavin 5'-phosphotransferase | Riboflavin + ATP -> H+ + ADP + FMN | cytosol | 2.7.1.26 | BCPNCO_09325 | -
ATP:FMN adenylyltransferase | ATP + FMN <-> PPi + FAD | cytosol | 2.7.7.2 | BCPNCO_09325 | -
2,5-diamino-6-ribitylamino-4(3H)-pyrimidinone 5'-phosphate deaminase | H2O + H+ + 2,5-diamino-6-ribitylamino-4(3H)-pyrimidinone 5'-phosphate -> NH3 + 5-Amino-6--5-phosphoribitylaminouracil | cytosol | 3.5.4.26 | BCPNCO_03190 | -